One subsystem of 1496.6002.PATRIC.KEGGprot.bhi (csbl/cdifficile_diet_interactions), a genome-scale metabolic model of an organism or community that the file does not name: 15 reactions and 23 genes.
The model file names no subsystems; reactions are grouped by the subsystem or pathway that their identifiers have in BiGG, VMH, KEGG or MetaCyc, so a group may be only a fragment of its pathway.
Gene identifiers with a prefix, such as mdv:C5Q96_00430, appear to be sequence matches in KEGG and can belong to other species.

reaction | equation | compartment | EC | gene rule | PMID
L-arogenate:2-oxoglutarate aminotransferase | Oxaloacetate + Pretyrosine <=> L-Aspartate + Prephenate | cytosol | 2.6.1.57, 2.6.1.78 | mdv:C5Q96_00430 or cdf:CD630_23820 | -
Prephenate Dehydratase | H+ + Prephenate => H2O + CO2 + Phenylpyruvate | cytosol | 4.2.1.51, 4.2.1.91 | lne:FZC33_18180 or cdf:CD630_18360 or bbay:A4V04_08065 or fva:FV113G1_16900 or ful:C4N20_13790 or alq:C7Y71_000395 | -
Prephenate Dehydrogenase | NAD + Prephenate => NADH + CO2 + p-hydroxyphenylpyruvate | cytosol | 1.3.1.12 | cdf:CD630_18390 | -
L-Arogenate hydro-lyase (decarboxylating) | H+ + Pretyrosine => H2O + CO2 + L-Phenylalanine | cytosol | 4.2.1.51, 4.2.1.91 | lne:FZC33_18180 or cdf:CD630_18360 or bbay:A4V04_08065 or fva:FV113G1_16900 or ful:C4N20_13790 or alq:C7Y71_000395 | -
Shikimate 5-Dehydrogenase | Shikimate + NADP <=> 3-Dehydroshikimate + NADPH + H+ | cytosol | 1.1.1.25, 1.1.1.282 | cdf:CD630_18370 or cdf:CD630_27080 or ptp:RCA23_c30470 or fpla:A4U99_01790 | -
3-DEHYDROQUINATE-DEHYDRATASE-RXN | 5-Dehydroquinate <=> H2O + 3-Dehydroshikimate | cytosol | 4.2.1.10 | cdf:CD630_22170 | -
Dahpsyn-Rxn.N | H2O + Phosphoenolpyruvate + D-Erythrose4-phosphate => DAHP + Phosphate | cytosol | 2.5.1.54, 4.1.2.15 | cdf:CD630_14530 or cdf:CD630_18320 | -
3-Dehydroquinate-Synthase-Rxn.D | DAHP => Phosphate + 5-Dehydroquinate | cytosol | 4.2.3.4 | cdf:CD630_18330 | -
ATP:shikimate 3-phosphotransferase | ATP + Shikimate <=> ADP + H+ + 3-phosphoshikimate | cytosol | 2.7.1.71 | cdf:CD630_18380 | -
3-Phosphoshikimate 1-Carboxyvinyltransferase | 3-phosphoshikimate + Phosphoenolpyruvate => Phosphate + 5-O--1-Carboxyvinyl-3-phosphoshikimate | cytosol | 2.5.1.19 | cdf:CD630_18340 | -
Chorismate Synthase | 5-O--1-Carboxyvinyl-3-phosphoshikimate => Phosphate + Chorismate | cytosol | 4.2.3.5 | cdf:CD630_18350 | -
Chorismate Mutase | Chorismate => Prephenate | cytosol | 5.4.99.5 | cdf:CD630_18360 | -
ANS | L-Glutamine + Chorismate => Pyruvate + L-Glutamate + H+ + Anthranilate | cytosol | 4.1.3.27 | bba:Bd0234 or sen:SACE_5354 | -
ANPRT | Anthranilate + PRPP => N-5-phosphoribosyl-anthranilate + PPi + H+ | cytosol | 2.4.2.18 | daa:AKL17_1428 | -
Chorismate Pyruvate-Lyase (Amino-Accepting; Anthranilate-Forming) | NH3 + Chorismate => H2O + Pyruvate + H+ + Anthranilate | cytosol | 4.1.3.27 | bba:Bd0234 or sen:SACE_5354 | -

Subsystem: Phenylalanine, tyrosine and tryptophan biosynthesis